One subsystem of Pseudomonas putida KT2440 SEED model (ModelSEED/ProjectNotebooks), a genome-scale metabolic model of Pseudomonas putida KT2440: 5 reactions and 4 genes.

1. D-Glycerate:NADP+ 2-oxidoreductase, EC 1.1.1.26
   NAD + Glycerate ⇌ NADH + H+ + Hydroxypyruvate  (cytosol)
   Genes: (peg.1251) or (peg.1694)

2. D-Glycerate:NADP+ 2-oxidoreductase, EC 1.1.1.79
   NADP + Glycerate ⇌ NADPH + H+ + Hydroxypyruvate  (cytosol)
   Genes: (peg.1251) or (peg.1694)

3. 2-Phosphoglycolate phosphohydrolase, EC 3.1.3.18
   H2O + 2-Phosphoglycolate → Phosphate + H+ + Glycolate  (cytosol)
   Genes: (peg.412) or (peg.94)

4. Glycolate:NAD+ oxidoreductase, EC 1.1.1.26
   NAD + Glycolate ⇌ NADH + Glyoxalate + H+  (cytosol)
   Genes: peg.1694

5. Glycolate:NADP+ oxidoreductase, EC 1.1.1.79
   NADP + Glycolate ⇌ NADPH + Glyoxalate + H+  (cytosol)
   Genes: peg.1694

Subsystem: Glycolate, glyoxylate interconversions